Terpenoid backbone biosynthesis in Gardnerella vaginalis
Subsystem of 2702.512 (emmamglass/bacterialvaginosis_interactions), a genome-scale metabolic model of Gardnerella vaginalis. It holds 9 reactions and 7 genes.
The model file names no subsystems; reactions are grouped by the subsystem or pathway that their identifiers have in BiGG, VMH, KEGG or MetaCyc, so a group may be only a fragment of its pathway.
Identifiers like gva:HMPREF0424_0313 are KEGG genes, often of other species, which seem to stand in for this genome's matching genes.

1. Atp:(R)-5-Diphosphomevalonate Carboxy-Lyase (Adding Atp; Isopentenyl-Diphosphate-Forming), EC 4.1.1.33
   5-diphosphomevalonate + ATP => Isopentenyldiphosphate + ADP + Phosphate + CO2  (cytosol)
   Genes: gva:HMPREF0424_0313

2. (2E,6E)-farnesyl diphosphate synthase, EC 2.5.1.10
   Isopentenyldiphosphate + Geranyldiphosphate => Farnesyldiphosphate + PPi + H+  (cytosol)
   Genes: gva:HMPREF0424_0690

3. Trans,Trans-Farnesyl-Diphosphate:Isopentenyl-Diphosphate Farnesyltranstransferase, EC 2.5.1.29
   Isopentenyldiphosphate + Farnesyldiphosphate => Geranylgeranyl diphosphate + PPi + H+  (cytosol)
   Genes: gva:HMPREF0424_0690

4. (2E,6E)-farnesyl diphosphate synthetase, EC 2.5.1.1
   DMAPP + Isopentenyldiphosphate => PPi + H+ + Geranyldiphosphate  (cytosol)
   Genes: gva:HMPREF0424_0690

5. Di-Trans,Poly-Cis-Decaprenyl-Diphosphate:Isopentenyl-Diphosphate, EC 2.5.1.31
   trans,trans,cis-Geranylgeranyl diphosphate + 7 Isopentenyldiphosphate => Bactoprenyl diphosphate + 7 PPi + 7 H+  (cytosol)
   Genes: gva:HMPREF0424_0451

6. Isopentenylpyrophosphate Isomerase, EC 5.3.3.2
   Isopentenyldiphosphate <=> DMAPP  (cytosol)
   Genes: piv:NCTC13079_01562 or gva:HMPREF0424_0314

7. (E)-4-hydroxy-3-methylbut-2-en-1-yl diphosphate reductase, EC 1.17.1.2
   1-Hydroxy-2-methyl-2-butenyl 4-diphosphate + NADH + H+ => H2O + NAD + DMAPP  (cytosol)
   Genes: mtho:MOTHE_c13140

8. (E)-4-hydroxy-3-methylbut-2-en-1-yl diphosphate reductase, EC 1.17.1.2
   NADPH + H+ + 1-Hydroxy-2-methyl-2-butenyl 4-diphosphate => H2O + NADP + Isopentenyldiphosphate  (cytosol)
   Genes: mtho:MOTHE_c13140

9. Hydroxymethylglutaryl-Coa Reductase, EC 1.1.1.88
   Mevalonic acid + 2 NAD + CoA <=> HMG-CoA + 2 NADH + 2 H+  (cytosol)
   Genes: gva:HMPREF0424_0360